EMBL GEMs Bifidobacterium coryneforme LMG18911: Cofactor and Prosthetic Group Biosynthesis
Organism: Bifidobacterium coryneforme LMG18911
56 reactions and 35 genes.
The model file names no subsystems; reactions are grouped by the subsystem or pathway that their identifiers have in BiGG, VMH, KEGG or MetaCyc, so a group may be only a fragment of its pathway.

reaction | equation | compartment | EC | gene rule | PMID
4-aminobenzoate synthase | 4-amino-4-deoxychorismate → 4-Aminobenzoate + H+ + Pyruvate | cytosol | 4.1.3.38 | bcor_RS03755 | -
1-deoxy-D-xylulose 5-phosphate synthase | Glyceraldehyde 3-phosphate + H+ + Pyruvate → CO2 + 1-deoxy-D-xylulose 5-phosphate | cytosol | 2.2.1.7 | WP_033497773.1 | -
1-deoxy-D-xylulose reductoisomerase | 1-deoxy-D-xylulose 5-phosphate + H+ + Nicotinamide adenine dinucleotide phosphate - reduced → 2-C-methyl-D-erythritol 4-phosphate + Nicotinamide adenine dinucleotide phosphate | cytosol | 1.1.1.267 | dxr | -
2-C-methyl-D-erythritol 4-phosphate cytidylyltransferase | 2-C-methyl-D-erythritol 4-phosphate + CTP + H+ → 4-(cytidine 5'-diphospho)-2-C-methyl-D-erythritol + Diphosphate | cytosol | 2.7.7.60 | bcor_RS06090 | -
4-(cytidine 5'-diphospho)-2-C-methyl-D-erythritol kinase | 4-(cytidine 5'-diphospho)-2-C-methyl-D-erythritol + ATP → 2-phospho-4-(cytidine 5'-diphospho)-2-C-methyl-D-erythritol + ADP + H+ | cytosol | 2.7.1.148 | bcor_RS07020 | -
2-C-methyl-D-erythritol 2,4-cyclodiphosphate synthase | 2-phospho-4-(cytidine 5'-diphospho)-2-C-methyl-D-erythritol → 2-C-methyl-D-erythritol 2,4-cyclodiphosphate + CMP | cytosol | 4.6.1.12 | ispF | -
2C-methyl-D-erythritol 2,4 cyclodiphosphate dehydratase | 2-C-methyl-D-erythritol 2,4-cyclodiphosphate + Nicotinamide adenine dinucleotide - reduced → 1-hydroxy-2-methyl-2-(E)-butenyl 4-diphosphate + H2O + Nicotinamide adenine dinucleotide | cytosol | - | ispG | -
1-hydroxy-2-methyl-2-(E)-butenyl 4-diphosphate reductase (dmpp) | H+ + 1-hydroxy-2-methyl-2-(E)-butenyl 4-diphosphate + Nicotinamide adenine dinucleotide - reduced → Dimethylallyl diphosphate + H2O + Nicotinamide adenine dinucleotide | cytosol | 1.17.1.2 | rpsA or bcor_RS02315 | -
Dimethylallyltranstransferase | Dimethylallyl diphosphate + Isopentenyl diphosphate → Geranyl diphosphate + Diphosphate | cytosol | 2.5.1.1 | WP_051875621.1 or WP_081870302.1 | -
Geranyltranstransferase | Geranyl diphosphate + Isopentenyl diphosphate → Farnesyl diphosphate + Diphosphate | cytosol | 2.5.1.10 | WP_051875621.1 or WP_081870302.1 | -
Octaprenyl pyrophosphate synthase | Farnesyl diphosphate + 5 Isopentenyl diphosphate → All-trans-Octaprenyl diphosphate + 5 Diphosphate | cytosol | 2.5.1.90 | WP_081870302.1 | -
1,4-dihydroxy-2-naphthoate octaprenyltransferase | 1,4-Dihydroxy-2-naphthoate + All-trans-Octaprenyl diphosphate → 2-Demethylmenaquinone 8 + CO2 + H+ + Diphosphate | cytosol | - | menA | -
Hydroxybenzoate octaprenyltransferase | 4-Hydroxybenzoate + All-trans-Octaprenyl diphosphate → 3-Octaprenyl-4-hydroxybenzoate + Diphosphate | cytosol | 2.5.1.39 | - | -
Octaprenyl-hydroxybenzoate decarboxylase | 3-Octaprenyl-4-hydroxybenzoate + H+ → 2-Octaprenylphenol + CO2 | cytosol | 4.1.1.98 | - | -
2-Octaprenylphenol hydroxylase | 2-Octaprenylphenol + 0.5 O2 → 2-Octaprenyl-6-hydroxyphenol | cytosol | - | - | -
1-hydroxy-2-methyl-2-(E)-butenyl 4-diphosphate reductase (ipdp) | H+ + 1-hydroxy-2-methyl-2-(E)-butenyl 4-diphosphate + Nicotinamide adenine dinucleotide - reduced → H2O + Isopentenyl diphosphate + Nicotinamide adenine dinucleotide | cytosol | 1.17.1.2 | rpsA or bcor_RS02315 | -
Chorismate pyruvate lyase | Chorismate → 4-Hydroxybenzoate + Pyruvate | cytosol | 4.1.3.40 | WP_081870424.1 | -
Dihydrofolate synthase | ATP + Dihydropteroate + L-Glutamate → ADP + 7,8-Dihydrofolate + H+ + Phosphate | cytosol | 6.3.2.17 | bcor_RS02270 | -
Dihydrofolate reductase | 7,8-Dihydrofolate + H+ + Nicotinamide adenine dinucleotide phosphate - reduced ⇌ Nicotinamide adenine dinucleotide phosphate + 5,6,7,8-Tetrahydrofolate | cytosol | 1.5.1.3 | bcor_RS05385 | -
Glutathione oxidoreductase | Oxidized glutathione + H+ + Nicotinamide adenine dinucleotide phosphate - reduced ⇌ 2 Reduced glutathione + Nicotinamide adenine dinucleotide phosphate | cytosol | 1.8.1.7 | - | -
Formaldehyde glutathione ligase (spontaneous) | Formaldehyde + Reduced glutathione ⇌ Hydroxymethylglutathione | cytosol | 4.4.1.22 | none (spontaneous) | -
Formaldehyde dehydrogenase | Hydroxymethylglutathione + Nicotinamide adenine dinucleotide ⇌ S-Formylglutathione + H+ + Nicotinamide adenine dinucleotide - reduced | cytosol | 1.1.1, 1.1.1.284 | bcor_RS01750 | -
S-Formylglutathione hydralase | S-Formylglutathione + H2O → Formate + Reduced glutathione + H+ | cytosol | 3.1.2.12 | - | -
GTP cyclohydrolase I | GTP + H2O → 2-Amino-4-hydroxy-6-(erythro-1,2,3-trihydroxypropyl)dihydropteridine triphosphate + Formate + H+ | cytosol | 3.5.4.16 | - | -
Dihydroneopterin triphosphate pyrophosphatase | 2-Amino-4-hydroxy-6-(erythro-1,2,3-trihydroxypropyl)dihydropteridine triphosphate + H2O → Dihydroneopterin monophosphate + H+ + Diphosphate | cytosol | 3.6.1.67 | bcor_RS05100 or bcor_RS07035 | -
Dihydroneopterin monophosphate dephosphorylase | Dihydroneopterin monophosphate + H2O → Dihydroneopterin + Phosphate | cytosol | 3.6.1.- | bcor_RS05100 or bcor_RS07035 | -
GTP diphosphokinase | ATP + GTP → AMP + Guanosine 3'-diphosphate 5'-triphosphate + H+ | cytosol | 2.7.6.5 | bcor_RS02665 | -
Guanosine-5'-triphosphate,3'-diphosphate diphosphatase | Guanosine 3'-diphosphate 5'-triphosphate + H2O → H+ + Phosphate + Guanosine 3',5'-bis(diphosphate) | cytosol | 3.6.1.40 | bcor_RS04035 | -
Guanosine-3',5'-bis(diphosphate) 3'-diphosphatase | H2O + Guanosine 3',5'-bis(diphosphate) → GDP + Diphosphate | cytosol | 3.1.7.2 | - | -
3-methyl-2-oxobutanoate hydroxymethyltransferase | 3-Methyl-2-oxobutanoate + H2O + 5,10-Methylenetetrahydrofolate → 2-Dehydropantoate + 5,6,7,8-Tetrahydrofolate | cytosol | 2.1.2.11 | - | -
2-dehydropantoate 2-reductase | 2-Dehydropantoate + H+ + Nicotinamide adenine dinucleotide phosphate - reduced → Nicotinamide adenine dinucleotide phosphate + (R)-Pantoate | cytosol | 1.1.1.169 | WP_033498463.1 or WP_033498588.1 | -
Pantothenate synthase | Beta-Alanine + ATP + (R)-Pantoate → AMP + H+ + (R)-Pantothenate + Diphosphate | cytosol | 6.3.2.1 | - | -
Pantothenate kinase | ATP + (R)-Pantothenate → D-4'-Phosphopantothenate + ADP + H+ | cytosol | 2.7.1.33 | bcor_RS05130 | -
NAD diphosphatase | H2O + Nicotinamide adenine dinucleotide → AMP + 2 H+ + NMN | cytosol | 3.6.1.9 | ligA or nudC | -
Nicotinamide-nucleotide amidase | H2O + NMN → Ammonium + Nicotinate D-ribonucleotide | cytosol | 3.5.1.42 | - | -
NAD kinase | ATP + Nicotinamide adenine dinucleotide → ADP + H+ + Nicotinamide adenine dinucleotide phosphate | cytosol | 2.7.1.23 | bcor_RS02810 | -
NAD synthase (nh3) | ATP + Deamino-NAD+ + Ammonium → AMP + H+ + Nicotinamide adenine dinucleotide + Diphosphate | cytosol | 6.3.1.5 | bcor_RS02765 | -
Naphthoate synthase | O-Succinylbenzoyl-CoA → Coenzyme A + 1,4-Dihydroxy-2-naphthoate | cytosol | 4.1.3.36 | - | -
Phosphopantothenoylcysteine decarboxylase | N-((R)-4-Phosphopantothenoyl)-L-cysteine + H+ → CO2 + Pantetheine 4'-phosphate | cytosol | 4.1.1.36 | - | -
Pantetheine-phosphate adenylyltransferase | ATP + H+ + Pantetheine 4'-phosphate → Dephospho-CoA + Diphosphate | cytosol | 2.7.7.3 | coaD | -
Dephospho-CoA kinase | ATP + Dephospho-CoA → ADP + Coenzyme A + H+ | cytosol | 2.7.1.24 | WP_051875798.1 | -
Riboflavin kinase | ATP + Riboflavin → ADP + FMN + H+ | cytosol | 2.7.1.26 | ribF | -
FMN adenylyltransferase | ATP + FMN + H+ → Flavin adenine dinucleotide oxidized + Diphosphate | cytosol | 2.7.7.2 | ribF | -
FMN reductase | FMN + H+ + Nicotinamide adenine dinucleotide - reduced → Reduced FMN + Nicotinamide adenine dinucleotide | cytosol | 1.5.1.42 | bcor_RS01585 | -
Thiamine kinase | ATP + Thiamin → ADP + H+ + Thiamin monophosphate | cytosol | 2.7.1.89 | - | -
Thiamine-phosphate kinase | ATP + Thiamin monophosphate → ADP + Thiamine diphosphate | cytosol | 2.7.4.16 | - | -
4-Hydroxy-L-threonine kinase | 4-Hydroxy-L-threonine + ATP → ADP + H+ + O-Phospho-4-hydroxy-L-threonine | cytosol | 2.7.1 | - | -
4-Hydroxy-L-threonine synthase | H2O + O-Phospho-4-hydroxy-L-threonine → 4-Hydroxy-L-threonine + Phosphate | cytosol | 4.2.3.1 | thrC | -
Alanine transaminase | L-Alanine + Pyridoxal 5'-phosphate → Pyridoxamine 5'-phosphate + Pyruvate | cytosol | - | - | -
Hypothetical enyme | H2O + Pyridoxamine 5'-phosphate → Phosphate + Pyridoxamine | cytosol | 3.1.3.74 | bcor_RS02860 | -
Pyridoxamine kinase | ATP + Pyridoxamine → ADP + H+ + Pyridoxamine 5'-phosphate | cytosol | 2.7.1.35 | bcor_RS04135 | -
Pyridoxamine 5'-phosphate oxidase | H2O + O2 + Pyridoxamine 5'-phosphate → Hydrogen peroxide + Ammonium + Pyridoxal 5'-phosphate | cytosol | 1.4.3.5 | bcor_RS03460 | -
Pyridoxal 5-phosphate phosphatase | H2O + Pyridoxal 5'-phosphate → Phosphate + Pyridoxal | cytosol | 3.1.3.74 | bcor_RS02860 | -
Pyridoxal kinase | ATP + Pyridoxal → ADP + H+ + Pyridoxal 5'-phosphate | cytosol | 2.7.1.35 | bcor_RS04135 | -
Pyridoxine 5-phosphate phosphatase | H2O + Pyridoxine 5'-phosphate → Phosphate + Pyridoxine | cytosol | 3.1.3.74 | bcor_RS02860 | -
Pyridoxine kinase | ATP + Pyridoxine → ADP + H+ + Pyridoxine 5'-phosphate | cytosol | 2.7.1.35 | bcor_RS04135 | -

Genes: thrC, bcor_RS03755, bcor_RS07020, WP_081870424.1, bcor_RS05385, bcor_RS02270, menA, WP_051875621.1, WP_081870302.1, rpsA, bcor_RS02315, bcor_RS05100, bcor_RS07035, WP_051875798.1, WP_033498463.1, WP_033498588.1, dxr, WP_033497773.1, bcor_RS01750, ribF, bcor_RS01585, bcor_RS04035, bcor_RS02665, bcor_RS02860, ispG, ispF, bcor_RS06090, ligA, nudC, bcor_RS02810, bcor_RS02765, bcor_RS05130, coaD, bcor_RS03460, bcor_RS04135